Sphingolipid metabolism in an organism or community that the file does not name
Subsystem of SR_RA (itsamit/BovineGut), a genome-scale metabolic model of an organism or community that the file does not name. It holds 6 reactions and 12 genes.
The model file names no subsystems; reactions are grouped by the subsystem or pathway that their identifiers have in BiGG, VMH, KEGG or MetaCyc, so a group may be only a fragment of its pathway.

- LacCer + H2O <=> Galactose + Glucocerebroside in the c0sr. beta-D-Galactosyl-1,4-beta-D-glucosylceramide galactohydrolase (EC 3.2.1.23), encoded by fig|6666666.1104745.peg.144 or fig|6666666.1104745.peg.925.
- Digalactosylceramide + H2O <=> Cerebroside + Galactose in the c0sr. Digalactosylceramide galactohydrolase (EC 3.2.1.22), encoded by fig|6666666.1104745.peg.213.
- H2O + LacCer <=> beta D-Galactose + Glucocerebroside in the c0sr. beta-D-Galactosyl-1,4-beta-D-glucosylceramide galactohydrolase (EC 3.2.1.23), encoded by fig|6666666.1104745.peg.144 or fig|6666666.1104745.peg.925.
- LacCer + H2O <=> Galactose + Glucocerebroside in the c0ra. beta-D-Galactosyl-1,4-beta-D-glucosylceramide galactohydrolase (EC 3.2.1.23), encoded by fig|6666666.1104744.peg.224 or fig|6666666.1104744.peg.1811 or fig|6666666.1104744.peg.1139 or fig|6666666.1104744.peg.3015 or fig|6666666.1104744.peg.3674 or fig|6666666.1104744.peg.2919.
- H2O + LacCer <=> beta D-Galactose + Glucocerebroside in the c0ra. beta-D-Galactosyl-1,4-beta-D-glucosylceramide galactohydrolase (EC 3.2.1.23), encoded by fig|6666666.1104744.peg.3674 or fig|6666666.1104744.peg.2919 or fig|6666666.1104744.peg.1811 or fig|6666666.1104744.peg.224 or fig|6666666.1104744.peg.3015 or fig|6666666.1104744.peg.1139.
- Neu5Ac + Cerebroside <=> GM4 + H2O in the c0ra. Acylneuraminyl hydrolase (EC 3.2.1.18), encoded by fig|6666666.1104744.peg.3147 or fig|6666666.1104744.peg.3054 or fig|6666666.1104744.peg.1956.